979627.3 (emmamglass/ProbioticsAndWomensHealth): genome-scale metabolic model of Lachnoanaerobaculum orale
File 979627.3.sbml in the GitHub repository emmamglass/ProbioticsAndWomensHealth.

The model has 1037 reactions, 1093 metabolites and 781 genes. Metabolites by compartment: cytosol 1046, extracellular 47.
The model file names no subsystems; reactions are grouped by the subsystem or pathway that their identifiers have in BiGG, VMH, KEGG or MetaCyc, so a group may be only a fragment of its pathway.

Subsystems (reactions, genes):
- Reactions with no subsystem: 98, 120
- Purine metabolism: 75, 82
- Pyrimidine metabolism: 54, 40
- Exchange and demand reactions: 48, 0
- Transport: 41, 0
- Porphyrin and chlorophyll metabolism: 39, 37
- Fatty acid biosynthesis: 35, 13
- Glycolysis / Gluconeogenesis: 27, 39
- Arginine and proline metabolism: 26, 31
- Cysteine and methionine metabolism: 23, 23
- Phenylalanine, tyrosine and tryptophan biosynthesis: 22, 31
- Amino sugar and nucleotide sugar metabolism: 22, 24
- Galactose metabolism: 21, 26
- Glycine, serine and threonine metabolism: 18, 22
- Fructose and mannose metabolism: 18, 26
- Starch and sucrose metabolism: 17, 35
- Pentose phosphate pathway: 17, 25
- Nicotinate and nicotinamide metabolism: 16, 17
- Pentose and glucuronate interconversions: 16, 17
- Valine, leucine and isoleucine biosynthesis: 16, 10
- One carbon pool by folate: 16, 13
- Glycerophospholipid metabolism: 15, 13
- Alanine, aspartate and glutamate metabolism: 14, 26
- Terpenoid backbone biosynthesis: 14, 14
- Lysine biosynthesis: 13, 19
- Pantothenate and CoA biosynthesis: 13, 12
- Valine, leucine and isoleucine degradation: 12, 7
- Phenylalanine metabolism: 11, 16
- Riboflavin metabolism: 10, 12
- Glycerolipid metabolism: 10, 13
- Fatty Acid Degradation: 9, 14
- Drug metabolism - other enzymes: 9, 10
- Selenocompound metabolism: 9, 21
- Methane metabolism: 8, 14
- Propanoate metabolism: 8, 11
- Pyruvate metabolism: 8, 15
- Tryptophan metabolism: 8, 9
- Fatty acid elongation: 8, 2
- Peptidoglycan biosynthesis: 8, 7
- Ubiquinone and other terpenoid-quinone biosynthesis: 8, 8
- Folate biosynthesis: 8, 7
- Vitamin B6 metabolism: 7, 5
- Citrate cycle (TCA cycle): 7, 8
- Lipopolysaccharide biosynthesis: 7, 8
- Glyoxylate and dicarboxylate metabolism: 7, 9
- Glucosinolate biosynthesis: 6, 1
- Streptomycin biosynthesis: 6, 13
- Butanoate metabolism: 6, 7
- Lysine degradation: 6, 7
- Nitrogen metabolism: 5, 12
- Histidine metabolism: 5, 5
- Thiamine metabolism: 5, 6
- Chloroalkane and chloroalkene degradation: 4, 7
- Aminobenzoate degradation: 4, 9
- Sulfur metabolism: 3, 6
- beta-Alanine metabolism: 3, 4
- Carbon fixation in photosynthetic organisms: 3, 4
- Inositol phosphate metabolism: 3, 3
- Sphingolipid metabolism: 3, 6
- Glutathione metabolism: 3, 5
- fatty acid beta-oxidation II (peroxisome): 3, 5
- D-Glutamine and D-glutamate metabolism: 3, 3
- Biotin metabolism: 3, 3
- Taurine and hypotaurine metabolism: 2, 2
- Limonene and pinene degradation: 2, 3
- Phenylpropanoid biosynthesis: 2, 8
- molybdenum cofactor biosynthesis: 2, 3
- Naphthalene degradation: 2, 3
- Tyrosine metabolism: 2, 3
- Carbon fixation pathways in prokaryotes: 2, 1
- D-Alanine metabolism: 2, 2
- Synthesis and degradation of ketone bodies: 2, 1
- Benzoate degradation: 2, 2
- Arachidonic acid metabolism: 2, 3
- Cyanoamino acid metabolism: 2, 7
- Butirosin and neomycin biosynthesis: 2, 2
- Ether lipid metabolism: 2, 1
- archaetidylserine and archaetidylethanolamine biosynthesis: 2, 0
- Ascorbate and aldarate metabolism: 1, 2
- Geraniol degradation: 1, 1
- N-Glycan biosynthesis: 1, 4
- lactose degradation II: 1, 3
- cyanate degradation: 1, 2
- fructoselysine and psicoselysine degradation: 1, 1
- citrate lyase activation: 1, 1
- Caprolactam degradation: 1, 1
- Biosynthesis of vancomycin group antibiotics: 1, 1
- Styrene degradation: 1, 4
- Biosynthesis of unsaturated fatty acids: 1, 3
- Tropane, piperidine and pyridine alkaloid biosynthesis: 1, 2
- Biosynthesis of type II polyketide products: 1, 1
- Glycosphingolipid biosynthesis - ganglio series: 1, 1
- Polyketide sugar unit biosynthesis: 1, 1
- glycerol degradation V: 1, 2
- Phosphonate and phosphinate metabolism: 1, 1
- Steroid hormone biosynthesis: 1, 1
- Biosynthesis of ansamycins: 1, 1
- Biosynthesis of type II polyketide backbone: 1, 1
- acetyl-CoA fermentation to butanoate II: 1, 1
- S-methyl-5'-thioadenosine degradation III: 1, 1
- superpathway of seleno-compound metabolism: 1, 1
- Chlorocyclohexane and chlorobenzene degradation: 1, 1
- mevalonate pathway II (archaea): 1, 0
- poly(ribitol phosphate) wall teichoic acid biosynthesis I (B. subtilis): 1, 0
- iron reduction and absorption: 1, 0
- enterobacterial common antigen biosynthesis: 1, 0
- rubber biosynthesis: 1, 0
- L-methionine biosynthesis IV (archaea): 1, 0
- nitrate reduction I (denitrification): 1, 0
- Bisphenol degradation: 1, 0
- L-lysine biosynthesis I: 1, 0
- superpathway of fatty acid biosynthesis initiation (E. coli): 1, 0
- Monoterpenoid biosynthesis: 1, 0
- 4-aminophenol degradation: 1, 0
- nitrogen fixation I (ferredoxin): 1, 0

Biomass reaction Biomass Reaction: 0.4 Protein biosynthesis + 0.15 RNA transcription + 0.05 DNA replication + 0.05 Lipid + 0.2 Cell Wall polymer + 0.2 Cofactor Pool + 20 H2O + 20 ATP => Biomass + 20 ADP + 20 Phosphate